Thiamine metabolism in Enterococcus faecalis 12107
Subsystem of AGORA2 Enterococcus faecalis 12107, a genome-scale metabolic model of Enterococcus faecalis 12107, version 2.01. It holds 9 reactions and 10 genes.

1. tRNA uracil 4-sulfurtransferase
   Adenylyl-[ThiS protein] + S-sulfanylcysteine-[IscS protein] + NADPH <-> AMP + HS-[IscS protein] + NADP+ + Thiocarboxy-[ThiS protein]  (cytosol)
   Genes: 1158664.3.2355_15.peg

2. thiazole phosphate synthesis
   ATP + L-cysteine + 1-deoxy-D-xylulose 5-phosphate + L-tyrosine -> 4-Hydroxy-benzyl alcohol + 4-Methyl-5-(2-phosphoethyl)-thiazole + L-alanine + AMP + CO2 + H2O + H+ + Diphosphate  (cytosol)
   Genes: unknown genes and (UMM_RS13680 or UMM_RS12320)

3. thiamine-phosphate diphosphorylase, EC 2.5.1.3
   2-Methyl-4-amino-5-hydroxymethylpyrimidine diphosphate + 4-Methyl-5-(2-phosphoethyl)-thiazole + H+ -> Diphosphate + Thiamin monophosphate  (cytosol)
   Genes: UMM_RS14650

4. Thiamine-phosphate diphosphorylase
   2-Methyl-4-amino-5-hydroxymethylpyrimidine diphosphate + 4-Methyl-5-[2-(phosphonooxy)ethyl]-1,3-thiazole-2-carboxylate + 2 H+ <-> CO2 + Diphosphate + Thiamin monophosphate  (cytosol)
   Genes: 1158664.3.2200_5.peg

5. Thiamin Pyrophosphokinase (Ec 2.7.6.2)
   ATP + Thiamin -> AMP + H+ + Thiamine diphosphate  (cytosol)
   Genes: UMM_RS16170

6. thiaminase, EC 3.5.99.2
   H2O + Thiamin -> 4-Amino-5-hydroxymethyl-2-methylpyrimidine + 4-Methyl-5-(2-hydroxyethyl)-thiazole + H+  (cytosol)
   Genes: UMM_RS14605

7. hydroxymethylpyrimidine kinase (ATP), EC 2.7.1.49
   4-Amino-5-hydroxymethyl-2-methylpyrimidine + ATP -> 4-Amino-2-methyl-5-phosphomethylpyrimidine + ADP + H+  (cytosol)
   Genes: UMM_RS14645

8. phosphomethylpyrimidine kinase, EC 2.7.4.7
   4-Amino-2-methyl-5-phosphomethylpyrimidine + ATP -> 2-Methyl-4-amino-5-hydroxymethylpyrimidine diphosphate + ADP  (cytosol)
   Genes: 1158664.3.2199_18.peg

9. hydroxyethylthiazole kinase, EC 2.7.1.50
   4-Methyl-5-(2-hydroxyethyl)-thiazole + ATP -> 4-Methyl-5-(2-phosphoethyl)-thiazole + ADP + H+  (cytosol)
   Genes: UMM_RS14655

Genes: UMM_RS14655, UMM_RS14645, 1158664.3.2199_18.peg, 1158664.3.2355_15.peg, UMM_RS13680, UMM_RS12320, UMM_RS16170, UMM_RS14605, UMM_RS14650, 1158664.3.2200_5.peg